model_rs (Subasree514/Flux_Simulations): N2 metabolism
Organism: an organism or community that the file does not name
6 reactions.

1. NO2 formation,Apoplastic (RS_Plant_4_A)
   NADPH + H+ + Nitrate -> H2O + NADP+ + Nitrite  (glyoxysome)

2. NO formation from NO2,Apoplastic (RS_Plant_5_A)
   NADPH + 3 H+ + 2 Nitrite -> 2 Nitric oxide + 2 H2O + NADP+  (glyoxysome)

3. NO2 formation,Nucleus (RS_Plant_NIA_N), EC 1.7.1.1
   H+ + Nitrate + NADH -> H2O + Nitrite + NAD+  (nucleus)

4. NO2 formation,Vacuolar (RS_Plant_NIA_V), EC 1.7.1.1
   Nitrate + H+ + NADH -> H2O + Nitrite + NAD+  (vacuole)

5. NO synthesis from Arginine,Chloroplastic (RS_2_CP), EC 1.14.13.39
   2 L-Arginine + 3 NADPH + 4 OXYGEN-MOLECULE + H+ -> 2 L-CITRULLINE + 3 NADP + 4 H2O + 2 Nitric oxide  (plastid)

6. Anaerobic nitrite reductase,Cytoplasmic (RS_Plant_AHB_C), EC 1.7.2.-
   Nitrite + 2 H+ + ferrohemoglobin -> H2O + Nitric Oxide + ferrihemoglobin  (cytoplasm)